Terpenoid backbone biosynthesis in Bordetella trematum
Subsystem of KBase model GCF_900078695.1, a genome-scale metabolic model of Bordetella trematum. It holds 12 reactions and 8 genes.
The model file names no subsystems; reactions are grouped by the subsystem or pathway that their identifiers have in BiGG, VMH, KEGG or MetaCyc, so a group may be only a fragment of its pathway.

reaction | equation | compartment | EC | gene rule | PMID
dimethyallyl diphosphate:NADP+ oxidoreductase | NADPH + H+ + 1-Hydroxy-2-methyl-2-butenyl 4-diphosphate => H2O + NADP + DMAPP | cytosol | 1.17.1.2 | A6744_RS20090 | -
Dimethylallyl-diphosphate:isopentenyl-diphosphate | Isopentenyldiphosphate + DMAPP => PPi + H+ + Geranyldiphosphate | cytosol | 2.5.1.1 | A6744_RS18375 and A6744_RS07380 | -
Geranyl-diphosphate:isopentenyl-diphosphate geranyltrans-transferase | Isopentenyldiphosphate + Geranyldiphosphate => PPi + H+ + Farnesyldiphosphate | cytosol | 2.5.1.10 | A6744_RS07380 and A6744_RS18375 | -
trans,trans-Farnesyl-diphosphate:isopentenyl-diphosphate farnesyltranstransferase | Isopentenyldiphosphate + Farnesyldiphosphate => PPi + H+ + Geranylgeranyl diphosphate | cytosol | 2.5.1.29 | A6744_RS07380 | -
Undecaprenyl diphosphate synthase | 8 Isopentenyldiphosphate + Farnesyldiphosphate <=> 8 PPi + 8 H+ + Bactoprenyl diphosphate | cytosol | 2.5.1.31 | A6744_RS16775 | -
1-Deoxy-D-xylulose-5-phosphate isomeroreductase | NADP + 2-C-methyl-D-erythritol4-phosphate <=> NADPH + H+ + 1-deoxy-D-xylulose5-phosphate | cytosol | 1.1.1.267 | A6744_RS16765 | -
1-hydroxy-2-methyl-2-(E)-butenyl 4-diphosphate reductase (dmpp) | NADH + H+ + 1-Hydroxy-2-methyl-2-butenyl 4-diphosphate => H2O + NAD + DMAPP | cytosol | 1.17.1.2 | A6744_RS20090 | -
isopentenyl-diphosphate:NAD+ oxidoreductase | NADH + H+ + 1-Hydroxy-2-methyl-2-butenyl 4-diphosphate => H2O + NAD + Isopentenyldiphosphate | cytosol | 1.17.1.2 | A6744_RS20090 | -
CTP: 2-C-Methyl-D-erythritol 4-phosphate cytidylyltransferase | CTP + 2-C-methyl-D-erythritol4-phosphate <=> PPi + 4--cytidine5-diphospho-2-C-methyl-D-erythritol | cytosol | 2.7.7.60 | A6744_RS12310 | -
ATP:4-(Cytidine 5'-diphospho)-2-C-methyl-D-erythritol 2-phosphotransferase | ATP + 4--cytidine5-diphospho-2-C-methyl-D-erythritol <=> ADP + H+ + 2-phospho-4--cytidine5-diphospho-2-C-methyl-D-erythritol | cytosol | 2.7.1.148 | A6744_RS08990 | -
2-Phospho-4-(cytidine 5'-diphospho)-2-C-methyl-D-erythritol CMP-lyase (cyclizing) | 2-phospho-4--cytidine5-diphospho-2-C-methyl-D-erythritol <=> CMP + 2-C-methyl-D-erythritol2-4-cyclodiphosphate | cytosol | 4.6.1.12 | A6744_RS12315 | -
isopentenyl-diphosphate:NAD(P)+ oxidoreductase | NADPH + H+ + 1-Hydroxy-2-methyl-2-butenyl 4-diphosphate => H2O + NADP + Isopentenyldiphosphate | cytosol | 1.17.1.2 | A6744_RS20090 | -

Genes: A6744_RS20090, A6744_RS07380, A6744_RS16765, A6744_RS12315, A6744_RS08990, A6744_RS12310, A6744_RS18375, A6744_RS16775